One subsystem of 1307427.5 (emmamglass/PATHGENN), a genome-scale metabolic model of Fusobacterium vincentii ChDC F8: 6 reactions and 4 genes.
The model file names no subsystems; reactions are grouped by the subsystem or pathway that their identifiers have in BiGG, VMH, KEGG or MetaCyc, so a group may be only a fragment of its pathway.
Identifiers like fnt:HMPREF0405_01251 are KEGG genes, often of other species, which seem to stand in for this genome's matching genes.

reaction | equation | compartment | EC | gene rule | PMID
(S)-Methylmalonate semialdehyde:NAD+ oxidoreductase | 3-Oxo-2-methylpropanoate + H2O + NAD ⇌ Methylmalonate + NADH + 2 H+ | cytosol | 1.2.1.3 | fnt:HMPREF0405_01251 | -
Isovaleryl-Coa Dehydrogenase | Isovaleryl-CoA + FAD ⇌ Dimethylacryloyl-CoA + FADH2 | cytosol | 1.3.8.4, 1.3.99.10, 1.3.99.3 | psyt:DSAG12_01122 | -
3-methyl-2-oxobutanoate dehydrogenase, 4-Methyl-2-oxopentanoate transforming | TPP + 4MOP + H+ ⇌ 3-Methyl-1-hydroxybutyl-TPP + CO2 | cytosol | 1.2.4.4 | sta:STHERM_c19760 or vbl:L21SP4_02476 | -
3-methyl-2-oxobutanoate dehydrogenase, 3-Methyl-2-oxopentanoate transforming | 3MOP + TPP + H+ ⇌ 2-Methyl-1-hydroxybutyl-TPP + CO2 | cytosol | 1.2.4.4 | sta:STHERM_c19760 or vbl:L21SP4_02476 | -
3-methyl-2-oxobutanoate dehydrogenase, 2-Methyl-1-hydroxypropyl-ThPP transforming | 2-Methyl-1-hydroxypropyl-TPP + Lipoamide ⇌ TPP + S-(2-Methylpropionyl)-dihydrolipoamide | cytosol | 1.2.4.4 | sta:STHERM_c19760 or vbl:L21SP4_02476 | -
3-methyl-2-oxobutanoate dehydrogenase | TPP + H+ + 3-Methyl-2-oxobutanoate ⇌ CO2 + 2-Methyl-1-hydroxypropyl-TPP | cytosol | 1.2.4.4 | sta:STHERM_c19760 or vbl:L21SP4_02476 | -

Subsystem: Valine, leucine and isoleucine degradation